AGORA2 Enterococcus faecalis TX2141: Tyrosine metabolism
Organism: Enterococcus faecalis TX2141
7 reactions and 13 genes.

reaction | equation | compartment | EC | gene rule | PMID
34DHOXPEGOX: 3, 4-Dihydroxyphenylethyleneglycol:NAD+ Oxidoreductase | 3,4-Dihydroxymandelaldehyde + proton + Nicotinamide adenine dinucleotide - reduced <=> 3,4-Dihydroxyphenylethyleneglycol + Nicotinamide adenine dinucleotide | cytosol | 1.1.1.1 | HMPREF9495_RS05425 or WP_002411266.1 or WP_002409953.1 or HMPREF9495_RS08960 | -
3HLYTCL: 3-Hydroxy-L-Tyrosine Carboxy-Lyase | L-dopa + proton => Carbon dioxide + Dopamine | cytosol | 4.1.1.28 | 749492.3.1566.peg | -
PPND: prephenate dehydrogenase | Nicotinamide adenine dinucleotide + Prephenate => 3-(4-hydroxyphenyl)pyruvate + Carbon dioxide + Nicotinamide adenine dinucleotide - reduced | cytosol | 1.3.1.12 | 749492.3.1629_15.peg | -
TYRTA: Tyrosine Transaminase | 2-Oxoglutarate + L-tyrosine <=> 3-(4-hydroxyphenyl)pyruvate + L-glutamate | cytosol | 2.6.1.1, 2.6.1.5, 2.6.1.57, 2.6.1.9 | 749492.3.24_21.peg or 749492.3.2827_21.peg or 749492.3.380_21.peg | -
PPND2: PrephenateNADP+ oxidoreductase(decarboxylating) | Nicotinamide adenine dinucleotide phosphate + Prephenate => 3-(4-hydroxyphenyl)pyruvate + Carbon dioxide + Nicotinamide adenine dinucleotide phosphate - reduced | cytosol | 1.3.1.13 | HMPREF9495_RS11795 or WP_002389318.1 | -
PTPT: ATP:[protein]-L-tyrosine O-phosphotransferase (receptor-type) | ATP + proton + Protein tyrosine <=> Protein Tyrosine Phosphate + ADP | cytosol | - | WP_002410976.1 or WP_002384418.1 | -
TYRCBOX: L-Tyrosine Carboxy-Lyase | proton + L-tyrosine => Carbon dioxide + Tyramine | cytosol | 4.1.1.25, 4.1.1.28 | 749492.3.1566.peg | -

Genes: HMPREF9495_RS05425, WP_002411266.1, WP_002409953.1, HMPREF9495_RS08960, 749492.3.1566.peg, 749492.3.1629_15.peg, HMPREF9495_RS11795, WP_002389318.1, WP_002410976.1, WP_002384418.1, 749492.3.24_21.peg, 749492.3.2827_21.peg, 749492.3.380_21.peg